One subsystem of 121114_Recon2betaRecon (opencobra/cobratoolbox), a genome-scale metabolic model of Homo sapiens: 42 reactions and 37 genes.

1. isoleucine transaminase, EC 2.6.1.42
   2-Oxoglutarate + L-isoleucine ⇌ L-glutamate(1-) + 3-methyl-2-oxopentanoate  (cytosol)
   Genes: BCAT1
   Evidence: PMID 6933702, 9165094

2. leucine transaminase, EC 2.6.1.6
   2-Oxoglutarate + L-leucine ⇌ L-glutamate(1-) + 4-methyl-2-oxopentanoate  (cytosol)
   Genes: BCAT1
   Evidence: PMID 6933702, 9165094

3. RE1266, EC 1.13.11
   O2 + 4-methyl-2-oxopentanoate → CO2 + beta-hydroxy-beta-methylbutyrate  (cytosol)
   Evidence: PMID 11027593

4. RE2292, EC 1.1.1, 1.1.1.345
   NAD+ + (R)-2-hydroxy-4-methylpentanoate ⇌ H+ + NADH + 4-methyl-2-oxopentanoate  (cytosol)
   Evidence: PMID 6434570, 6688766

5. valine transaminase, EC 2.6.1.42
   2-Oxoglutarate + L-valine ⇌ L-glutamate(1-) + 3-methyl-2-oxobutanoate  (cytosol)
   Genes: BCAT1
   Evidence: PMID 6933702, 9165094

6. Methylmalonyl-CoA decarboxylase, EC 4.1.1.9
   H+ + (S)-methylmalonyl-CoA(5-) → CO2 + Propanoyl-CoA  (cytosol)
   Genes: MLYCD
   Evidence: PMID 12123667, 12955715

7. Methylmalonyl-CoA decarboxylase, peroxisomal, EC 4.1.1.9
   H+ + (S)-methylmalonyl-CoA(5-) → CO2 + Propanoyl-CoA  (peroxisome)
   Genes: MLYCD
   Evidence: PMID 12123667, 12955715
   Note: JLR peroxisomal isoform - NCD

8. L-3-aminoisobutyrate transaminase, mitochondrial, EC 2.6.19.4
   2-methyl-3-oxopropanoate + L-glutamate(1-) ⇌ 2-Oxoglutarate + (S)-3-aminoisobutyric acid  (mitochondrion)
   Genes: (ABAT) or (ABAT)

9. isoleucine transaminase, mitochondrial, EC 2.6.1.42
   2-Oxoglutarate + L-isoleucine ⇌ L-glutamate(1-) + 3-methyl-2-oxopentanoate  (mitochondrion)
   Genes: BCAT2
   Evidence: PMID 6933702, 9165094

10. 2-oxoisovalerate dehydrogenase (acylating; 3-methyl-2-oxopentanoate), mitochondrial, EC 1.8.1.4
   CoA + NAD+ + 3-methyl-2-oxopentanoate → CO2 + NADH + 2-methylbutanoyl-CoA(4-)  (mitochondrion)
   Genes: (DBT) and (BCKDHB and BCKDHA) and (DLD) or (DBT) and (DLD) and (BCKDHB and BCKDHA)
   Evidence: PMID 1429740, 2914958

11. acyl-CoA dehydrogenase (2-methylbutanoyl-CoA), mitochondrial, EC 1.3.99.12
   2-methylbutanoyl-CoA(4-) + FAD → 2-methylcrotonoyl-CoA(4-) + FADH2  (mitochondrion)
   Genes: (ACADSB) or (ACADM)
   Evidence: PMID 11013134

12. 2-Methylprop-2-enoyl-CoA (2-Methylbut-2-enoyl-CoA), mitochondrial, EC 4.2.1.17
   H2O + 2-methylcrotonoyl-CoA(4-) ⇌ (2S,3S)-3-hydroxy-2-methylbutanoyl-CoA(4-)  (mitochondrion)
   Genes: (ECHS1) or (HADHA) and (HADHB)
   Evidence: PMID 9073515
   Note: MM. based on assigned short chain enoyl-CoA hydratase activity

13. 3-hydroxyacyl-CoA dehydrogenase (2-Methylacetoacetyl-CoA), mitochondrial, EC 1.1.1.35
   NAD+ + (2S,3S)-3-hydroxy-2-methylbutanoyl-CoA(4-) ⇌ H+ + NADH + 2-methylacetoacetyl-CoA(4-)  (mitochondrion)
   Genes: HSD17B10
   Evidence: PMID 12872843
   Note: MM. inborn deficiency enzyme causes accumulation of substrate 3-hydroxy-2-methylbutyric acid

14. acetyl-CoA C-acetyltransferase, mitochondrial, EC 2.3.1.9
   CoA + 2-methylacetoacetyl-CoA(4-) ⇌ Acetyl-CoA + Propanoyl-CoA  (mitochondrion)
   Genes: ACAT1
   Evidence: PMID 676035
   Note: MM. 2-Methyl-3-acetoacetyl-CoA excreted into urine for patients with disease deficiency

15. Propionyl-CoA carboxylase, mitochondrial, EC 6.4.1.3
   Propanoyl-CoA + ATP(4-) + Bicarbonate → H+ + ADP + phosphate + (S)-methylmalonyl-CoA(5-)  (mitochondrion)
   Genes: PCCB and PCCA
   Evidence: PMID 3460076, 8188292

16. Methylmalonyl-CoA decarboxylase, mitochondrial, EC 4.1.1.9
   H+ + (S)-methylmalonyl-CoA(5-) → CO2 + Propanoyl-CoA  (mitochondrion)
   Genes: MLYCD
   Evidence: PMID 12123667, 12955715
   Note: JLR mitochondrial isoform - NCD

17. methylmalonyl-CoA epimerase/racemase, EC 5.1.99.1
   (R)-methylmalonyl-CoA(5-) ⇌ (S)-methylmalonyl-CoA(5-)  (mitochondrion)
   Genes: MCEE
   Evidence: PMID 11481338

18. (S)-Methylmalonyl-CoA hydrolase Propanoate metabolism EC:3.1.2.17
   H2O + (S)-methylmalonyl-CoA(5-) ⇌ H+ + CoA + Methylmalonate  (mitochondrion)
   Genes: AASS
   Evidence: PMID 3071714, 6885824

19. (S)-Methylmalonate semialdehyde:NAD+ oxidoreductase Valine, leucine and isoleucine degradation EC:1.2.1.3
   H2O + NAD+ + 2-methyl-3-oxopropanoate ⇌ 2 H+ + NADH + Methylmalonate  (mitochondrion)
   Evidence: PMID 10947204, 10989432, 1527093, 16683190, 8120000, 8155713, 8634152, 9787093

20. (S)-2-methylbutanoyl-CoA:acceptor 2,3-oxidoreductase Valine, leucine and isoleucine degradation EC:1.3.99.12
   2-methylbutanoyl-CoA(4-) + ubiquinone-10 ⇌ 2-methylcrotonoyl-CoA(4-) + Ubiquinol-10  (mitochondrion)
   Genes: (AW299740.1) or (DLAT) or (J03866.1)
   Evidence: PMID 6401712

21. RE2453, EC 6.4.1.4
   ATP(4-) + Bicarbonate + 2-methylcrotonoyl-CoA(4-) ⇌ H+ + ADP + phosphate + 2-methylglutaconyl-CoA  (mitochondrion)
   Genes: (MCCC1) or (MCCC2)
   Evidence: PMID 7059658

22. RE2454, EC 6.4.1.4
   H2O + 2-methylglutaconyl-CoA ⇌ H+ + CoA + 2-methylglutaconic acid  (mitochondrion)
   Genes: (MCCC1) or (MCCC2)
   Evidence: PMID 7059658

23. leucine transaminase, mitochondrial, EC 2.6.1.6
   2-Oxoglutarate + L-leucine ⇌ L-glutamate(1-) + 4-methyl-2-oxopentanoate  (mitochondrion)
   Genes: BCAT2
   Evidence: PMID 6933702, 9165094

24. 2-oxoisovalerate dehydrogenase (acylating; 4-methyl-2-oxopentaoate), mitochondrial, EC 1.8.1.4
   CoA + NAD+ + 4-methyl-2-oxopentanoate → CO2 + NADH + Isovaleryl-CoA  (mitochondrion)
   Genes: (DBT) and (BCKDHB and BCKDHA) and (DLD) or (DBT) and (DLD) and (BCKDHB and BCKDHA)
   Evidence: PMID 1429740, 2914958

25. acyl-CoA dehydrogenase (isovaleryl-CoA), mitochondrial, EC 1.3.99.10
   FAD + Isovaleryl-CoA → FADH2 + 3-methylbut-2-enoyl-CoA(4-)  (mitochondrion)
   Genes: IVD
   Evidence: PMID 9214289

26. methylcrotonoyl-CoA carboxylase, mitochondrial, EC 6.4.1.4
   ATP(4-) + Bicarbonate + 3-methylbut-2-enoyl-CoA(4-) ⇌ H+ + ADP + phosphate + trans-3-methylglutaconyl-CoA(5-)  (mitochondrion)
   Genes: MCCC1 and MCCC2
   Evidence: PMID 11181649, 11406611

27. methylglutaconyl-CoA hydratase (reversible), mitochondrial, EC 4.2.1.18
   H2O + trans-3-methylglutaconyl-CoA(5-) ⇌ Hydroxymethylglutaryl-CoA  (mitochondrion)
   Genes: AUH
   Evidence: PMID 12434311, 3082934

28. 3-Methylbutanoyl-CoA:(acceptor) 2,3-oxidoreductase Valine, leucine and isoleucine degradation EC:1.3.99.10
   Isovaleryl-CoA + ubiquinone-10 ⇌ 3-methylbut-2-enoyl-CoA(4-) + Ubiquinol-10  (mitochondrion)
   Genes: (LEFTY1) or (PYCR1) or (PYCR2) or (PYCR3)
   Evidence: PMID 3597357, 9214289

29. valine transaminase, mitochondiral, EC 2.6.1.42
   2-Oxoglutarate + L-valine ⇌ L-glutamate(1-) + 3-methyl-2-oxobutanoate  (mitochondrion)
   Genes: BCAT2
   Evidence: PMID 6933702, 9165094

30. 2-oxoisovalerate dehydrogenase (acylating; 3-methyl-2-oxobutanoate), mitochondrial, EC 1.8.1.4
   CoA + NAD+ + 3-methyl-2-oxobutanoate → CO2 + NADH + isobutyryl-CoA(4-)  (mitochondrion)
   Genes: (DBT) and (BCKDHB and BCKDHA) and (DLD) or (DBT) and (DLD) and (BCKDHB and BCKDHA)
   Evidence: PMID 1429740, 2914958

31. acyl-CoA dehydrogenase (isobutyryl-CoA), mitochondrial, EC 1.3.99.12
   FAD + isobutyryl-CoA(4-) → FADH2 + 2-Methylprop-2-enoyl-CoA  (mitochondrion)
   Genes: (ACADM) or (ACAD8)
   Evidence: PMID 11013134

32. 3-hydroxyacyl-CoA dehydratase (3-hydroxyisobutyryl-CoA) (mitochondria), EC 4.2.1.17
   H2O + 2-Methylprop-2-enoyl-CoA ⇌ (S)-3-Hydroxyisobutyryl-CoA  (mitochondrion)
   Genes: (ECHS1) or (HADHA) and (HADHB)
   Evidence: PMID 9073515
   Note: MM. based on assigned short chain enoyl-CoA hydratase activity

33. 3-hydroxyisobutyryl-CoA hydrolase, mitochondrial, EC 3.1.2.4
   H2O + (S)-3-Hydroxyisobutyryl-CoA → H+ + CoA + 3-hydroxy-2-methylpropanoate  (mitochondrion)
   Evidence: PMID 8824301

34. 3-hydroxyisobutyrate dehydrogenase, mitochondrial, EC 1.1.1.31
   NAD+ + 3-hydroxy-2-methylpropanoate ⇌ H+ + NADH + 2-methyl-3-oxopropanoate  (mitochondrion)
   Genes: HIBADH
   Evidence: PMID 7527207

35. methylmalonate-semialdehyde dehydrogenase, EC 1.2.1.27
   CoA + NAD+ + 2-methyl-3-oxopropanoate → CO2 + NADH + Propanoyl-CoA  (mitochondrion)
   Genes: ALDH6A1
   Evidence: PMID 10947204, 1527093
   Note: TV Also converts propanal to propanoyl-CoA

36. malonate-semialdehyde dehydrogenase (acetylating), mitochondrial, EC 1.2.1.18
   CoA + NAD+ + 2-methyl-3-oxopropanoate → H+ + NADH + (R)-methylmalonyl-CoA(5-)  (mitochondrion)
   Evidence: PMID 1527093
   Note: MM. biochemical activity measured in rat, sequence similarity found in human

37. methylmalonyl-CoA mutase, EC 5.4.99.2
   (R)-methylmalonyl-CoA(5-) ⇌ Succinyl-CoA  (mitochondrion)
   Genes: MMUT
   Evidence: PMID 8990001

38. 3-oxoacid CoA-transferase, EC 2.8.3.5
   acetoacetate + Succinyl-CoA ⇌ acetoacetyl-CoA(4-) + Succinate  (mitochondrion)
   Genes: (OXCT1) or (OXCT2)
   Evidence: PMID 10964512, 11756565

39. (S)-3-Hydroxyisobutyryl-CoA hydro-lyase Valine, leucine and isoleucine degradation EC:4.2.1.17
   H2O + 2-Methylprop-2-enoyl-CoA → 3-hydroxy-2-methylpropanoyl-CoA(4-)  (mitochondrion)
   Evidence: PMID 10671535, 12467702

40. 2-Methylpropanoyl-CoA:oxygen 2,3-oxidoreductase Valine, leucine and isoleucine degradation EC:1.3.99.2
   isobutyryl-CoA(4-) + ubiquinone-10 → 2-Methylprop-2-enoyl-CoA + Ubiquinol-10  (mitochondrion)
   Evidence: PMID 12855692, 3597357, 6401712, 6874697

41. RE3326
   isobutyryl-CoA(4-) + dihydrolipoamide ⇌ CoA + S-(2-Methylpropanoyl)-dihydrolipoamide  (mitochondrion)
   Genes: BCKDHB
   Evidence: PMID 2699399, 9665099

42. 2-methylpropanoyl-CoA:enzyme N6-(dihydrolipoyl)lysine S-(2-methylpropanoyl)transferase Valine, leucine and isoleucine degradation EC:2.3.1.168
   CoA + S-(2-Methylpropanoyl)-dihydrolipoamide → isobutyryl-CoA(4-) + dihydrolipoamide  (mitochondrion)
   Genes: SLC25A1
   Evidence: PMID 10966480, 1429740, 1943690, 7963542

Genes: ABAT, ACAT1, ACADSB, ACADM, IVD, ACAD8, ECHS1, HADHA, HADHB, HSD17B10, HIBADH, BCAT1, BCAT2, MCCC1, MCCC2, AUH, MLYCD, MCEE, MMUT, ALDH6A1, OXCT1, OXCT2, DBT, BCKDHB, BCKDHA, DLD, PCCB, PCCA, SLC25A1, AASS, AW299740.1, DLAT, J03866.1, LEFTY1, PYCR1, PYCR2, PYCR3

Subsystem: Valine, leucine, and isoleucine metabolism